Metabolic pathways - Flavobacterium crocinum (part 7 of 7)
KEGG pathway fcr01100
Organism: Flavobacterium crocinum (Prokaryotes > Bacteria > Bacteroidota > Flavobacterium)
Projected from a reference pathway through KEGG orthologs, so not all of it need apply to this organism.

Further reactions:
  3,4-Dihydroxymandelaldehyde <=> 3,4-Dihydroxyphenylethyleneglycol. 3,4-Dihydroxyphenylethyleneglycol + NAD+ <=> 3,4-Dihydroxymandelaldehyde + NADH + H+ (R04880, EC 1.1.1.1). Catalysed by alcohol dehydrogenase, propanol-preferring: HYN56_16505, HYN56_17425.
  L-Glutamate 5-semialdehyde <=> L-Glutamate. L-Glutamate 5-semialdehyde + NAD+ + H2O <=> L-Glutamate + NADH + H+ (R00245, EC 1.2.1.88). Catalysed by 1-pyrroline-5-carboxylate dehydrogenase: pruA.
  3'-Phosphoadenylyl sulfate <=> Adenylyl sulfate. 3'-Phosphoadenylyl sulfate + H2O <=> Adenylyl sulfate + Orthophosphate (R00508, EC 3.1.3.7). Catalysed by bifunctional oligoribonuclease and PAP phosphatase NrnA: HYN56_12920.
  D-Galactose <=> D-Tagatose (R13545, EC 5.3.1.4). Catalysed by L-arabinose isomerase: HYN56_05755.
  Arabinan <=> L-Arabinose. Arabinan + H2O <=> Arabinan + L-Arabinose (R01762, EC 3.2.1.55). Catalysed by alpha-L-arabinofuranosidase: HYN56_05735, HYN56_21525.
  Lactose <=> alpha-D-Glucose + D-Galactose. Lactose + H2O <=> alpha-D-Glucose + D-Galactose (R01678, EC 3.2.1.23). Catalysed by beta-galactosidase: HYN56_03875, HYN56_15130, HYN56_19345, HYN56_19595, HYN56_19720, HYN56_20260, HYN56_20265, HYN56_20400, HYN56_20690, HYN56_20790, HYN56_21550.
  Raffinose <=> Sucrose. Raffinose + H2O <=> D-Galactose + Sucrose (R01103, EC 3.2.1.22). Catalysed by alpha-galactosidase: HYN56_20785, HYN56_24355.
  Raffinose <=> Melibiose. Raffinose + H2O <=> Melibiose + D-Fructose (R02410, EC 3.2.1.26). Catalysed by beta-fructofuranosidase: HYN56_16990, HYN56_19045.
  Melibiose <=> D-Glucose. Melibiose + H2O <=> D-Galactose + D-Glucose (R01101, EC 3.2.1.22). Catalysed by alpha-galactosidase: HYN56_20785, HYN56_24355.
  Stachyose <=> D-Gal alpha 1->6D-Gal alpha 1->6D-Glucose. Stachyose + H2O <=> D-Gal alpha 1->6D-Gal alpha 1->6D-Glucose + D-Fructose (R03635, EC 3.2.1.26). Catalysed by beta-fructofuranosidase: HYN56_16990, HYN56_19045.
  D-Gal alpha 1->6D-Gal alpha 1->6D-Glucose <=> D-Galactose. D-Gal alpha 1->6D-Gal alpha 1->6D-Glucose + H2O <=> D-Galactose + Melibiose (R05549, EC 3.2.1.22). Catalysed by alpha-galactosidase: HYN56_20785, HYN56_24355.
  Raffinose <=> Stachyose. Stachyose + H2O <=> Raffinose + D-Galactose (R03634, EC 3.2.1.22). Catalysed by alpha-galactosidase: HYN56_20785, HYN56_24355.
  sn-Glycerol 3-phosphate <=> Glycerone phosphate. sn-Glycerol 3-phosphate + NAD+ <=> Glycerone phosphate + NADH + H+ (R00842, EC 1.1.1.94). Catalysed by glycerol-3-phosphate dehydrogenase (NAD(P)+): HYN56_03810.
  sn-Glycerol 3-phosphate <=> Glycerone phosphate. sn-Glycerol 3-phosphate + NADP+ <=> Glycerone phosphate + NADPH + H+ (R00844, EC 1.1.1.94). Catalysed by glycerol-3-phosphate dehydrogenase (NAD(P)+): HYN56_03810.
  sn-Glycerol 3-phosphate <=> Glycerol. ATP + Glycerol <=> ADP + sn-Glycerol 3-phosphate (R00847, EC 2.7.1.30). Catalysed by glycerol kinase: HYN56_10965.
  sn-Glycerol 3-phosphate <=> Glycerone phosphate. sn-Glycerol 3-phosphate + FAD <=> Glycerone phosphate + FADH2 (R00848, EC 1.1.5.3). Catalysed by glycerol-3-phosphate dehydrogenase: HYN56_24030.
  1-Organyl-2-lyso-sn-glycero-3-phosphocholine <=> 1-Radyl-2-acyl-sn-glycero-3-phosphocholine. 1-Radyl-2-acyl-sn-glycero-3-phosphocholine + H2O <=> 1-Organyl-2-lyso-sn-glycero-3-phosphocholine + Carboxylate (R07387, EC 3.1.1.4). Catalysed by phospholipase A1/A2: HYN56_22220.
  1,2-Diacyl-sn-glycerol <=> Phosphatidate. ATP + 1,2-Diacyl-sn-glycerol <=> ADP + Phosphatidate (R02240, EC 2.7.1.107). Catalysed by diacylglycerol kinase (ATP): HYN56_11655.
  N-Acetyl-D-glucosamine 6-phosphate <=> D-Glucosamine 6-phosphate. N-Acetyl-D-glucosamine 6-phosphate + H2O <=> D-Glucosamine 6-phosphate + Acetate (R02059, EC 3.5.1.25). Catalysed by N-acetylglucosamine-6-phosphate deacetylase: nagA (HYN56_23640).
  N-Acetyl-D-glucosamine 6-phosphate <=> N-Acetylmuramic acid 6-phosphate. (R)-Lactate + N-Acetyl-D-glucosamine 6-phosphate <=> N-Acetylmuramic acid 6-phosphate + H2O (R08555, EC 4.2.1.126). Catalysed by N-acetylmuramic acid 6-phosphate etherase: murQ (HYN56_11725), murQ (HYN56_13645).
  Phytic acid <=> D-myo-Inositol 1,2,4,5,6-pentakisphosphate. Phytic acid + H2O <=> D-myo-Inositol 1,2,4,5,6-pentakisphosphate + Orthophosphate (R03371, EC 3.1.3.8). Catalysed by 3-phytase: HYN56_07070.
  Lactosylceramide <=> Globotriaosylceramide. H2O + Globotriaosylceramide <=> D-Galactose + Lactosylceramide (R05961, EC 3.2.1.22). Catalysed by alpha-galactosidase: HYN56_20785, HYN56_24355.
  Globotriaosylceramide <=> Globoside. H2O + Globoside <=> N-Acetyl-D-galactosamine + Globotriaosylceramide (R05963, EC 3.2.1.52). Catalysed by hexosaminidase: HYN56_03295, HYN56_20130, HYN56_21950.
  GM3 <=> GM2. GM2 + H2O <=> GM3 + N-Acetyl-D-galactosamine (R06004, EC 3.2.1.52). Catalysed by hexosaminidase: HYN56_03295, HYN56_20130, HYN56_21950.
  Pectate <=> 4-(4-Deoxy-alpha-D-gluc-4-enuronosyl)-D-galacturonate. Pectate <=> 4-(4-Deoxy-alpha-D-gluc-4-enuronosyl)-D-galacturonate + Pectate (R02361, EC 4.2.2.2). Catalysed by pectate lyase: HYN56_06215, HYN56_14045, HYN56_14920.
  5-Dehydro-4-deoxy-D-glucuronate <=> (4S)-4,6-Dihydroxy-2,5-dioxohexanoate (R04383, EC 5.3.1.17). Catalysed by 4-deoxy-L-threo-5-hexosulose-uronate ketol-isomerase: HYN56_20960.
  4-Deoxy-L-threo-hex-4-enopyranuronate <=> 5-Dehydro-4-deoxy-D-glucuronate (R13196, EC 4.2.99.25). Catalysed by unsaturated pyranuronate lyase: HYN56_12110.
  D-Glucose 6-phosphate <=> D-Fructose 6-phosphate (R00771, EC 5.3.1.9). Catalysed by glucose-6-phosphate isomerase: HYN56_03665.
  Lactosylceramide <=> Glucosylceramide. Lactosylceramide + H2O <=> Glucosylceramide + D-Galactose (R03355, EC 3.2.1.23). Catalysed by beta-galactosidase: HYN56_03875, HYN56_15130, HYN56_19345, HYN56_19595, HYN56_19720, HYN56_20260, HYN56_20265, HYN56_20400, HYN56_20690, HYN56_20790, HYN56_21550.
  Lactosylceramide sulfate <=> Gangliotriaosylceramide-II3 sulfate. Gangliotriaosylceramide-II3 sulfate + H2O <=> Lactosylceramide sulfate + N-Acetyl-D-galactosamine (R12963, EC 3.2.1.52). Catalysed by hexosaminidase: HYN56_03295, HYN56_20130, HYN56_21950.
  Glutathione <=> Cys-Gly. Glutathione + H2O <=> Cys-Gly + L-Glutamate (R00494, EC 3.4.19.13). Catalysed by gamma-glutamyltranspeptidase / glutathione hydrolase: ggt (HYN56_21685).
  Cys-Gly <=> Glycine + L-Cysteine. Cys-Gly + H2O <=> L-Cysteine + Glycine (R00899, EC 3.4.11.2, 3.4.13.-). Catalysed by aminopeptidase N: HYN56_06905, HYN56_17515; dipeptidase D: HYN56_13110.
  Glutathione <=> (5-L-Glutamyl)-L-amino acid. Glutathione + L-Amino acid <=> Cys-Gly + (5-L-Glutamyl)-L-amino acid (R01262, EC 2.3.2.2). Catalysed by gamma-glutamyltranspeptidase / glutathione hydrolase: ggt.
  R-S-Glutathione <=> R-S-Cysteinylglycine. R-S-Glutathione + H2O <=> R-S-Cysteinylglycine + L-Glutamate (R03916, EC 2.3.2.2). Catalysed by gamma-glutamyltranspeptidase / glutathione hydrolase: ggt.
  R-S-Cysteinylglycine <=> S-Substituted L-cysteine. R-S-Cysteinylglycine + H2O <=> S-Substituted L-cysteine + Glycine (R04951, EC 3.4.11.2, 3.4.13.-). Catalysed by aminopeptidase N: HYN56_06905, HYN56_17515; dipeptidase D: HYN56_13110.
  Glutathione disulfide <=> Glutathione. Hydrogen peroxide + 2 Glutathione <=> Glutathione disulfide + 2 H2O (R00274, EC 1.11.1.9). Catalysed by glutathione peroxidase: HYN56_17875.
  L-Fuculose <=> L-Fuculose 1-phosphate. ATP + L-Fuculose <=> ADP + L-Fuculose 1-phosphate (R03241, EC 2.7.1.51). Catalysed by L-fuculokinase: HYN56_20840.
  L-Fucono-1,5-lactone <=> L-Fuconate. L-Fucono-1,5-lactone + H2O <=> L-Fuconate (R10689, EC 3.1.1.120). Catalysed by L-fucono-1,5-lactonase: HYN56_20455.
  Nitroalkane <=> Nitrite. Ethylnitronate + Oxygen + Reduced FMN <=> Acetaldehyde + Nitrite + FMN + H2O (R00025, EC 1.13.12.16). Catalysed by nitronate monooxygenase: HYN56_16055.
  Peptide <=> L-Proline. Peptide + H2O <=> L-Proline + Peptide (R00135, EC 3.4.11.5). Catalysed by proline iminopeptidase: HYN56_03045, HYN56_10760.
  4-Hydroxy-2-oxoglutarate <=> Glyoxylate. 4-Hydroxy-2-oxoglutarate <=> Pyruvate + Glyoxylate (R00470, EC 4.1.3.42). Catalysed by 2-dehydro-3-deoxyphosphogluconate aldolase / (4S)-4-hydroxy-2-oxoglutarate aldolase: HYN56_20660, HYN56_20940.
  L-Asparagine <=> L-Aspartate. L-Asparagine + H2O <=> L-Aspartate + Ammonia (R00485, EC 3.5.1.1). Catalysed by L-asparaginase: HYN56_06450.
  ITP <=> IMP. ITP + H2O <=> IMP + Diphosphate (R00720, EC 3.6.1.66). Catalysed by XTP/dITP diphosphohydrolase: HYN56_13125.
  ITP <=> IDP. ATP + IDP <=> ADP + ITP (R00722, EC 2.7.4.6). Catalysed by nucleoside-diphosphate kinase: HYN56_24525.
  Ethanol <=> Acetaldehyde. Ethanol + NADP+ <=> Acetaldehyde + NADPH + H+ (R00746, EC 1.1.1.2). Catalysed by alcohol dehydrogenase (NADP+): HYN56_15145.
  Ethanol <=> Acetaldehyde. Ethanol + NAD+ <=> Acetaldehyde + NADH + H+ (R00754, EC 1.1.1.1). Catalysed by alcohol dehydrogenase, propanol-preferring: HYN56_16505, HYN56_17425.
  Sucrose 6'-phosphate <=> UDP-glucose. UDP-glucose + D-Fructose 6-phosphate <=> UDP + Sucrose 6'-phosphate (R00766, EC 2.4.1.14). Catalysed by sucrose-phosphate synthase: HYN56_19040.
  Dolichyl phosphate D-mannose <=> GDP-mannose + Dolichyl phosphate. GDP-mannose + Dolichyl phosphate <=> GDP + Dolichyl phosphate D-mannose (R01009, EC 2.4.1.83). Catalysed by dolichol-phosphate mannosyltransferase: HYN56_02860.
  O-Acetyl-L-homoserine <=> L-Homocysteine. O-Acetyl-L-homoserine + Hydrogen sulfide <=> L-Homocysteine + Acetate (R01287, EC 2.5.1.49). Catalysed by O-acetylhomoserine (thiol)-lyase: HYN56_07720.
  2-Oxosuccinamate <=> Oxaloacetate. 2-Oxosuccinamate + H2O <=> Oxaloacetate + Ammonia (R00348, EC 3.5.1.3). Catalysed by omega-amidase: HYN56_03265.
  1,4-beta-D-Xylan <=> D-Xylose. D-Xylose + 1,4-beta-D-Xylan <=> 1,4-beta-D-Xylan + H2O (R01433, EC 3.2.1.37). Catalysed by xylan 1,4-beta-xylosidase: HYN56_03860, HYN56_10820, HYN56_15525.
  D-Xylose <=> D-Xylulose (R01432, EC 5.3.1.5). Catalysed by xylose isomerase: xylA.
  Cob(I)alamin <=> Cobamide coenzyme. ATP + Cob(I)alamin <=> Triphosphate + Cobamide coenzyme (R01492, EC 2.5.1.17). Catalysed by cob(I)alamin adenosyltransferase: HYN56_24720.
  Deoxycytidine <=> dCMP. dCMP + H2O <=> Deoxycytidine + Orthophosphate (R01664, EC 3.1.3.5). Catalysed by 5'-nucleotidase: HYN56_14690; 5'/3'-nucleotidase: HYN56_07415.
  Deoxycytidine <=> dCMP. ATP + Deoxycytidine <=> ADP + dCMP (R01666, EC 2.7.1.74). Catalysed by deoxyadenosine/deoxycytidine kinase: HYN56_07685.
  Pyridoxal <=> Pyridoxamine. Pyridoxamine + H2O + Oxygen <=> Pyridoxal + Ammonia + Hydrogen peroxide (R01710, EC 1.4.3.5). Catalysed by pyridoxamine 5'-phosphate oxidase: pdxH.
  Pyridoxal <=> Pyridoxine. Pyridoxine + Oxygen <=> Pyridoxal + Hydrogen peroxide (R01711, EC 1.4.3.5). Catalysed by pyridoxamine 5'-phosphate oxidase: pdxH.
  O-Acetyl-L-homoserine <=> L-Homocysteine. O-Acetyl-L-homoserine + Thiosulfate + Thioredoxin + H+ <=> L-Homocysteine + Sulfite + Thioredoxin disulfide + Acetate (R02026). Catalysed by O-acetylhomoserine (thiol)-lyase: HYN56_07720.
  Imidazole-4-acetaldehyde <=> Imidazole-4-acetate. Imidazole-4-acetaldehyde + NAD+ + H2O <=> Imidazole-4-acetate + NADH + H+ (R04065, EC 1.2.1.3). Catalysed by aldehyde dehydrogenase (NAD+): HYN56_08515, HYN56_23060.
  Arachidonate <=> Phosphatidylcholine. Phosphatidylcholine + H2O <=> 1-Acyl-sn-glycero-3-phosphocholine + Arachidonate (R01317, EC 3.1.1.4). Catalysed by phospholipase A1/A2: HYN56_22220.
  Nicotinamide-beta-riboside <=> Nicotinamide D-ribonucleotide. Nicotinamide D-ribonucleotide + H2O <=> Nicotinamide-beta-riboside + Orthophosphate (R02323, EC 3.1.3.5). Catalysed by 5'-nucleotidase: HYN56_14690; 5'/3'-nucleotidase: HYN56_07415.
  Nicotinamide D-ribonucleotide <=> NAD+. ATP + Nicotinamide D-ribonucleotide <=> Diphosphate + NAD+ (R00137, EC 2.7.7.18). Catalysed by nicotinate-nucleotide adenylyltransferase: HYN56_03705.
  Nicotinamide D-ribonucleotide <=> Nicotinamide. Nicotinamide D-ribonucleotide + Diphosphate <=> Nicotinamide + 5-Phospho-alpha-D-ribose 1-diphosphate (R01271, EC 2.4.2.12). Catalysed by nicotinamide phosphoribosyltransferase: HYN56_03710.
  L-Rhamnose <=> L-Rhamnulose (R02437, EC 5.3.1.14). Catalysed by L-rhamnose isomerase / sugar isomerase: HYN56_20845.
  2,4-Diketo-3-deoxy-L-fuconate <=> (S)-Lactate. 2,4-Diketo-3-deoxy-L-fuconate + H2O <=> (S)-Lactate + Pyruvate (R10691, EC 3.7.1.26). Catalysed by 2,4-didehydro-3-deoxy-L-rhamnonate hydrolase: HYN56_05675, HYN56_20470.
  Deoxycytidine <=> Deoxyuridine. Deoxycytidine + H2O <=> Deoxyuridine + Ammonia (R02485, EC 3.5.4.5). Catalysed by cytidine deaminase: cdd.
  Deoxyuridine <=> dUMP. ATP + Deoxyuridine <=> ADP + dUMP (R02099, EC 2.7.1.21). Catalysed by thymidine kinase: HYN56_03015.
  Deoxyuridine <=> dUMP. dUMP + H2O <=> Deoxyuridine + Orthophosphate (R02102, EC 3.1.3.5). Catalysed by 5'-nucleotidase: HYN56_14690; 5'/3'-nucleotidase: HYN56_07415.
  Deoxyuridine <=> Uracil. Deoxyuridine + Orthophosphate <=> Uracil + 2-Deoxy-D-ribose 1-phosphate (R02484, EC 2.4.2.3). Catalysed by uridine phosphorylase: HYN56_18220.
  (R)-S-Lactoylglutathione <=> Methylglyoxal. (R)-S-Lactoylglutathione <=> Glutathione + Methylglyoxal (R02530, EC 4.4.1.5). Catalysed by lactoylglutathione lyase: HYN56_00365, HYN56_18075.
  beta-D-Fructose 6-phosphate <=> alpha-D-Glucose 6-phosphate. alpha-D-Glucose 6-phosphate <=> beta-D-Fructose 6-phosphate (R02740, EC 5.3.1.9). Catalysed by glucose-6-phosphate isomerase: HYN56_03665.
  2-Deoxy-D-ribose 5-phosphate <=> D-Glyceraldehyde 3-phosphate. 2-Deoxy-D-ribose 5-phosphate <=> D-Glyceraldehyde 3-phosphate + Acetaldehyde (R01066, EC 4.1.2.4). Catalysed by deoxyribose-phosphate aldolase: deoC (HYN56_08650).
  3-Oxoacyl-[acyl-carrier protein] <=> (3R)-3-Hydroxyacyl-[acyl-carrier protein]. (3R)-3-Hydroxyacyl-[acyl-carrier protein] + NADP+ <=> 3-Oxoacyl-[acyl-carrier protein] + NADPH + H+ (R02767, EC 1.1.1.100). Catalysed by 3-oxoacyl-[acyl-carrier protein] reductase: HYN56_05645, HYN56_17250, fabG.
  (3R)-3-Hydroxyacyl-[acyl-carrier protein] <=> trans-2,3-Dehydroacyl-[acyl-carrier protein]. (3R)-3-Hydroxyacyl-[acyl-carrier protein] <=> trans-2,3-Dehydroacyl-[acyl-carrier protein] + H2O (R10208, EC 4.2.1.59). Catalysed by 3-hydroxyacyl-[acyl-carrier-protein] dehydratase: HYN56_05515, HYN56_15530; UDP-3-O-[3-hydroxymyristoyl] N-acetylglucosamine deacetylase / 3-hydroxyacyl-[acyl-carrier-protein] dehydratase: HYN56_17630.
  UDP-N-acetylmuramoyl-L-alanine <=> UDP-N-acetylmuramoyl-L-alanyl-D-glutamate. ATP + UDP-N-acetylmuramoyl-L-alanine + D-Glutamate <=> ADP + Orthophosphate + UDP-N-acetylmuramoyl-L-alanyl-D-glutamate (R02783, EC 6.3.2.9). Catalysed by UDP-N-acetylmuramoylalanine--D-glutamate ligase: murD (HYN56_09460).
  UDP-N-acetylmuramoyl-L-alanyl-gamma-D-glutamyl-L-lysine <=> UDPMurNAc(oyl-L-Ala-D-gamma-Glu-L-Lys-D-Ala-D-Ala). ATP + UDP-N-acetylmuramoyl-L-alanyl-gamma-D-glutamyl-L-lysine + D-Alanyl-D-alanine <=> ADP + Orthophosphate + UDPMurNAc(oyl-L-Ala-D-gamma-Glu-L-Lys-D-Ala-D-Ala) (R04573, EC 6.3.2.10). Catalysed by Alr-MurF fusion protein: HYN56_06725; UDP-N-acetylmuramoyl-tripeptide--D-alanyl-D-alanine ligase: HYN56_08075.
  UDPMurNAc(oyl-L-Ala-D-gamma-Glu-L-Lys-D-Ala-D-Ala) <=> MurAc(oyl-L-Ala-D-gamma-Glu-L-Lys-D-Ala-D-Ala)-diphospho-undecaprenol. UDPMurNAc(oyl-L-Ala-D-gamma-Glu-L-Lys-D-Ala-D-Ala) + di-trans,poly-cis-Undecaprenyl phosphate <=> UMP + MurAc(oyl-L-Ala-D-gamma-Glu-L-Lys-D-Ala-D-Ala)-diphospho-undecaprenol (R05629, EC 2.7.8.13). Catalysed by phospho-N-acetylmuramoyl-pentapeptide-transferase: HYN56_09455.
  MurAc(oyl-L-Ala-D-gamma-Glu-L-Lys-D-Ala-D-Ala)-diphospho-undecaprenol <=> Undecaprenyl-diphospho-N-acetylmuramoyl-(N-acetylglucosamine)-L-alanyl-gamma-D-glutamyl-L-lysyl-D-alanyl-D-alanine. MurAc(oyl-L-Ala-D-gamma-Glu-L-Lys-D-Ala-D-Ala)-diphospho-undecaprenol + UDP-N-acetyl-alpha-D-glucosamine <=> Undecaprenyl-diphospho-N-acetylmuramoyl-(N-acetylglucosamine)-L-alanyl-gamma-D-glutamyl-L-lysyl-D-alanyl-D-alanine + UDP (R05662, EC 2.4.1.227). Catalysed by UDP-N-acetylglucosamine--N-acetylmuramyl-(pentapeptide) pyrophosphoryl-undecaprenol N-acetylglucosamine transferase: murG.
  XTP <=> Xanthosine 5'-phosphate. XTP + H2O <=> Xanthosine 5'-phosphate + Diphosphate (R02720, EC 3.6.1.66). Catalysed by XTP/dITP diphosphohydrolase: HYN56_13125.
  Pantetheine <=> Pantetheine 4'-phosphate. ATP + Pantetheine <=> ADP + Pantetheine 4'-phosphate (R02971, EC 2.7.1.33). Catalysed by type III pantothenate kinase: HYN56_07320.
  Leukotriene B4 <=> Leukotriene A4. Leukotriene A4 + H2O <=> Leukotriene B4 (R03057, EC 3.3.2.6). Catalysed by leukotriene-A4 hydrolase: HYN56_08040.
  UDP-N-acetylmuramoyl-L-alanine <=> UDP-N-acetylmuramate. ATP + UDP-N-acetylmuramate + L-Alanine <=> ADP + Orthophosphate + UDP-N-acetylmuramoyl-L-alanine (R03193, EC 6.3.2.8). Catalysed by UDP-N-acetylmuramate--alanine ligase: HYN56_09480.
  4-Trimethylammoniobutanal <=> 4-Trimethylammoniobutanoate. 4-Trimethylammoniobutanal + NAD+ + H2O <=> 4-Trimethylammoniobutanoate + NADH + H+ (R03283, EC 1.2.1.3). Catalysed by aldehyde dehydrogenase (NAD+): HYN56_08515, HYN56_23060.
  3'-AMP <=> Adenosine. 3'-AMP + H2O <=> Adenosine + Orthophosphate (R01562, EC 3.1.3.6). Catalysed by 5'/3'-nucleotidase: HYN56_07415.
  3'-UMP <=> Uridine. 3'-UMP + H2O <=> Uridine + Orthophosphate (R01877, EC 3.1.3.6). Catalysed by 5'/3'-nucleotidase: HYN56_07415.
  Carbamate <=> Carbamoyl phosphate. ATP + Carbamate <=> ADP + Carbamoyl phosphate (R01395, EC 6.3.5.5). Catalysed by carbamoyl-phosphate synthase large subunit: HYN56_00525; carbamoyl-phosphate synthase small subunit: HYN56_01915.
  D-Allose 6-phosphate <=> D-Allulose 6-phosphate (R09030, EC 5.3.1.6). Catalysed by ribose 5-phosphate isomerase B: rpiB.
  L-Selenocysteine <=> L-Alanine + Hydrogen selenide. L-Selenocysteine + Reduced acceptor <=> Hydrogen selenide + L-Alanine + Acceptor (R03599, EC 4.4.1.16). Catalysed by cysteine desulfurase / selenocysteine lyase: HYN56_06045.
  Linoleate <=> Phosphatidylcholine. Phosphatidylcholine + H2O <=> 1-Acyl-sn-glycero-3-phosphocholine + Linoleate (R07064, EC 3.1.1.4). Catalysed by phospholipase A1/A2: HYN56_22220.
  Glutaminyl-tRNA <=> L-Glutamine. ATP + L-Glutamine + tRNA(Gln) <=> AMP + Diphosphate + Glutaminyl-tRNA (R03652, EC 6.1.1.18). Catalysed by glutaminyl-tRNA synthetase: HYN56_05100.
  Phylloquinone <=> Phylloquinol. Phylloquinone + NADH + H+ <=> Phylloquinol + NAD+ (R03816, EC 1.6.5.2). Catalysed by NAD(P)H dehydrogenase (quinone): HYN56_16270, HYN56_21825, HYN56_22930.
  3'-CMP <=> Cytidine. 3'-CMP + H2O <=> Cytidine + Orthophosphate (R02370, EC 3.1.3.6). Catalysed by 5'/3'-nucleotidase: HYN56_07415.
  Globoside <=> alpha-D-Galactosyl-(1->4)-beta-D-galactosyl-(1->4)-beta-D-glucosyl-(1<->1)-ceramide. alpha-D-Galactosyl-(1->4)-beta-D-galactosyl-(1->4)-beta-D-glucosyl-(1<->1)-ceramide + N-Acetyl-D-galactosamine <=> Globoside + H2O (R04184, EC 3.2.1.52). Catalysed by hexosaminidase: HYN56_03295, HYN56_20130, HYN56_21950.
  alpha-D-Galactosyl-(1->4)-beta-D-galactosyl-(1->4)-beta-D-glucosyl-(1<->1)-ceramide <=> Lactosylceramide. alpha-D-Galactosyl-(1->4)-beta-D-galactosyl-(1->4)-beta-D-glucosyl-(1<->1)-ceramide + H2O <=> D-Galactose + Lactosylceramide (R03618, EC 3.2.1.22). Catalysed by alpha-galactosidase: HYN56_20785, HYN56_24355.
  N-Acetyl-D-galactosaminyl-(N-acetylneuraminyl)-D-galactosyl-D-glucosylceramide <=> GM3. N-Acetyl-D-galactosaminyl-(N-acetylneuraminyl)-D-galactosyl-D-glucosylceramide + H2O <=> GM3 + N-Acetyl-D-galactosamine (R04586, EC 3.2.1.52). Catalysed by hexosaminidase: HYN56_03295, HYN56_20130, HYN56_21950.
  5-Hydroxyindoleacetaldehyde <=> 5-Hydroxyindoleacetate. 5-Hydroxyindoleacetaldehyde + NAD+ + H2O <=> 5-Hydroxyindoleacetate + H+ + NADH (R04903, EC 1.2.1.3). Catalysed by aldehyde dehydrogenase (NAD+): HYN56_08515, HYN56_23060.
  L-Selenocystathionine <=> Selenohomocysteine. L-Selenocystathionine + H2O <=> Selenohomocysteine + Ammonia + Pyruvate (R04941, EC 4.4.1.13). Catalysed by cysteine-S-conjugate beta-lyase: HYN56_03525.
  Selenohomocysteine <=> L-Selenomethionine. Selenohomocysteine + 5-Methyltetrahydropteroyltri-L-glutamate <=> L-Selenomethionine + Tetrahydropteroyltri-L-glutamate (R09365, EC 2.1.1.13, 2.1.1.14). Catalysed by 5-methyltetrahydrofolate--homocysteine methyltransferase: HYN56_07815, HYN56_07825; 5-methyltetrahydropteroyltriglutamate--homocysteine methyltransferase: HYN56_16820.
  L-Selenomethionine <=> Methaneselenol. L-Selenomethionine + H2O <=> Methaneselenol + Ammonia + 2-Oxobutanoate (R04770, EC 4.4.1.11). Catalysed by methionine-gamma-lyase: HYN56_11790.
  L-Selenomethionine <=> Selenomethionyl-tRNA(Met). ATP + L-Selenomethionine + tRNA(Met) <=> AMP + Diphosphate + Selenomethionyl-tRNA(Met) (R04773, EC 6.1.1.10). Catalysed by methionyl-tRNA synthetase: HYN56_04270.
  D-Urobilinogen <=> Bilirubin beta-diglucuronide. Bilirubin beta-diglucuronide + 2 H2O + 3 Reduced acceptor <=> D-Urobilinogen + 2 D-Glucuronate + 3 Acceptor (R04979, EC 3.2.1.31). Catalysed by beta-glucuronidase: HYN56_00840, HYN56_20695.
  GA2 <=> Lactosylceramide. GA2 + H2O <=> Lactosylceramide + N-Acetyl-D-galactosamine (R03492, EC 3.2.1.52). Catalysed by hexosaminidase: HYN56_03295, HYN56_20130, HYN56_21950.
  Guanosine 3'-phosphate <=> Guanosine. Guanosine 3'-phosphate + H2O <=> Guanosine + Orthophosphate (R02148, EC 3.1.3.6). Catalysed by 5'/3'-nucleotidase: HYN56_07415.
  trans-3-Chloroacrylic acid <=> trans-3-Chloroallyl aldehyde. trans-3-Chloroallyl aldehyde + H2O <=> trans-3-Chloroacrylic acid + 2 H+ (R05237, EC 1.2.1.3). Catalysed by aldehyde dehydrogenase (NAD+): HYN56_08515, HYN56_23060.
  trans-3-Chloroallyl aldehyde <=> trans-3-Chloro-2-propene-1-ol. trans-3-Chloro-2-propene-1-ol + NAD+ <=> trans-3-Chloroallyl aldehyde + NADH + H+ (R05233, EC 1.1.1.1). Catalysed by alcohol dehydrogenase, propanol-preferring: HYN56_16505, HYN56_17425.
  cis-3-Chloroacrylic acid <=> cis-3-Chloroallyl aldehyde. cis-3-Chloroallyl aldehyde + H2O <=> cis-3-Chloroacrylic acid + 2 H+ (R05238, EC 1.2.1.3). Catalysed by aldehyde dehydrogenase (NAD+): HYN56_08515, HYN56_23060.
  cis-3-Chloroallyl aldehyde <=> cis-3-Chloro-2-propene-1-ol. cis-3-Chloro-2-propene-1-ol + NAD+ <=> cis-3-Chloroallyl aldehyde + NADH + H+ (R05234, EC 1.1.1.1). Catalysed by alcohol dehydrogenase, propanol-preferring: HYN56_16505, HYN56_17425.
  Chloroacetic acid <=> Chloroacetaldehyde. Chloroacetaldehyde + NAD+ + H2O <=> Chloroacetic acid + NADH + H+ (R05286, EC 1.2.1.3). Catalysed by aldehyde dehydrogenase (NAD+): HYN56_08515, HYN56_23060.
  L-Allothreonine <=> Glycine. L-Allothreonine <=> Glycine + Acetaldehyde (R06171, EC 4.1.2.48). Catalysed by threonine aldolase: HYN56_13945.
  (6Z,9Z,12Z)-Octadecatrienoic acid <=> Linoleate. Linoleate + 2 Reduced ferredoxin + Oxygen + 2 H+ <=> (6Z,9Z,12Z)-Octadecatrienoic acid + 2 Oxidized ferredoxin + 2 H2O (R07063, EC 1.14.19.46). Catalysed by sn-1 linoleoyl-lipid 6-desaturase: HYN56_07485, HYN56_09200, HYN56_22190.
  1-(1-Alkenyl)-sn-glycero-3-phosphoethanolamine <=> O-1-Alk-1-enyl-2-acyl-sn-glycero-3-phosphoethanolamine. O-1-Alk-1-enyl-2-acyl-sn-glycero-3-phosphoethanolamine + H2O <=> 1-(1-Alkenyl)-sn-glycero-3-phosphoethanolamine + Carboxylate (R07379, EC 3.1.1.4). Catalysed by phospholipase A1/A2: HYN56_22220.
  Linamarin <=> Acetone cyanohydrin. Linamarin + H2O <=> Acetone cyanohydrin + beta-D-Glucose (R10040, EC 3.2.1.21). Catalysed by beta-glucosidase: HYN56_03855, HYN56_08145, HYN56_14435, HYN56_15075, HYN56_19125, HYN56_20110, HYN56_24430; beta-glucosidase: HYN56_23820.
  (S)-2-Aminobutanoate <=> 2-Oxobutanoate. (S)-2-Aminobutanoate + 2-Oxoglutarate <=> 2-Oxobutanoate + L-Glutamate (R10991, EC 2.6.1.42). Catalysed by branched-chain amino acid aminotransferase: HYN56_00740, HYN56_23410.
  Daidzin <=> Daidzein. Daidzin + H2O <=> Daidzein + beta-D-Glucose (R13051, EC 3.2.1.21). Catalysed by beta-glucosidase: HYN56_03855, HYN56_08145, HYN56_14435, HYN56_15075, HYN56_19125, HYN56_20110, HYN56_24430; beta-glucosidase: HYN56_23820.
  beta-L-Fucopyranose <=> L-Fucono-1,5-lactone. beta-L-Fucopyranose + NADP+ <=> L-Fucono-1,5-lactone + NADPH + H+ (R13105, EC 1.1.1.435). Catalysed by L-fucose dehydrogenase: HYN56_05695, HYN56_20460.
  Acyl-[acyl-carrier protein] + Malonyl-[acyl-carrier protein] <=> 3-Oxoacyl-[acyl-carrier protein] + CO2 + Acyl-carrier protein (R02768, EC 2.3.1.179, 2.3.1.41). Catalysed by 3-oxoacyl-[acyl-carrier-protein] synthase I: HYN56_05555, HYN56_05575, HYN56_05640; 3-oxoacyl-[acyl-carrier-protein] synthase II: fabF.

Other genes on the map:
  HYN56_13850: CcoQ/FixQ family Cbb3-type cytochrome c oxidase assembly chaperone [K00407]
  atpB (HYN56_05380): ATP synthase F0 subunit [K02108]
  atpE (HYN56_05385): ATP synthase F0 subunit [K02110]
  HYN56_05400: F0F1 ATP synthase subunit alpha [K02111; EC 7.1.2.2, 7.2.2.1]
  HYN56_04065: F0F1 ATP synthase subunit beta [K02112; EC 7.1.2.2, 7.2.2.1]
  atpH (HYN56_05395): ATP synthase F1 subunit delta [K02113]
  HYN56_11330: hypothetical protein [K02113]
  HYN56_04060: hypothetical protein [K02114]
  atpG (HYN56_05405): ATP synthase F1 subunit gamma [K02115]
  HYN56_08585: cytochrome c oxidase subunit I [K02274; EC 7.1.1.9]
  HYN56_08665: cytochrome oxidase subunit III [K02276; EC 7.1.1.9]
  HYN56_08670: cytochrome oxidase subunit III [K02276; EC 7.1.1.9]
  nagB (HYN56_13020): glucosamine-6-phosphate deaminase [K02564; EC 3.5.99.6]
  nagB (HYN56_20175): glucosamine-6-phosphate deaminase [K02564; EC 3.5.99.6]
  nagB (HYN56_21955): glucosamine-6-phosphate deaminase [K02564; EC 3.5.99.6]
  HYN56_05255: hypothetical protein [K02847; EC 2.4.99.26]
  HYN56_09445: penicillin-binding protein [K03587; EC 3.4.16.4]
  HYN56_03150: monofunctional biosynthetic peptidoglycan transglycosylase [K03814; EC 2.4.99.28]
  HYN56_18290: FAD-dependent oxidoreductase [K03885; EC 1.6.5.9]
  HYN56_04445: penicillin-binding protein [K05366; EC 2.4.99.28, 3.4.16.4]
  pbpC (HYN56_07930): penicillin-binding protein 1C [K05367; EC 2.4.99.28]
  mrdA (HYN56_07550): penicillin-binding protein 2 [K05515; EC 3.4.16.4]
  HYN56_04800: cytochrome C552 [K08738]
  HYN56_11765: serine hydrolase [K21469; EC 3.4.16.4]

Modules complete in this genome:
  Lysine biosynthesis, DAP aminotransferase pathway, aspartate => lysine (M00527)
  Valine/isoleucine biosynthesis, pyruvate => valine / 2-oxobutanoate => isoleucine (M00019)
  Serine biosynthesis, glycerate-3P => serine (M00020)
  Tryptophan biosynthesis, chorismate => tryptophan (M00023)
  C10-C20 isoprenoid biosynthesis, bacteria (M00364)
  Histidine biosynthesis, PRPP => histidine (M00026)
  De novo purine biosynthesis, PRPP + glutamine => IMP (M00048)
  Adenine ribonucleotide biosynthesis, IMP => ADP,ATP (M00049)
  Guanine ribonucleotide biosynthesis, IMP => GDP,GTP (M00050)
  Pyrimidine ribonucleotide biosynthesis, UMP => UDP/UTP,CDP/CTP (M00052)
  Cytochrome c oxidase, cbb3-type (M00156)
  Deoxyribonucleotide biosynthesis, ADP/GDP/CDP/UDP => dATP/dGTP/dCTP/dUTP (M00053)
  beta-Oxidation, acyl-CoA synthesis (M00086)
  CMP-KDO biosynthesis, ribulose-5P => CMP-KDO (M00063)
  Formaldehyde assimilation, ribulose monophosphate pathway (M00345)
  Histidine degradation, histidine => N-formiminoglutamate => glutamate (M00045)
  NADH:quinone oxidoreductase, prokaryotes (M00144)
  Citrate cycle, first carbon oxidation, oxaloacetate => 2-oxoglutarate (M00010)
  Citrate cycle, second carbon oxidation, 2-oxoglutarate => oxaloacetate (M00011)
  Glyoxylate cycle (M00012)
  Glycolysis, core module involving three-carbon compounds (M00002)
  Gluconeogenesis, oxaloacetate => fructose-6P (M00003)
  Pentose phosphate pathway (Pentose phosphate cycle) (M00004)
  PRPP biosynthesis, ribose-5P => PRPP (M00005)
  Pentose phosphate pathway, oxidative phase, glucose-6P => ribulose-5P (M00006)
  NAD biosynthesis, aspartate => quinolinate => NAD (M00115)
  Pantothenate biosynthesis, valine/L-aspartate => pantothenate (M00119)
  Pentose phosphate pathway, non-oxidative phase, fructose-6P => ribose-5P (M00007)
  Citrate cycle (TCA cycle, Krebs cycle) (M00009)
  Proline biosynthesis, glutamate => proline (M00015)
  Threonine biosynthesis, aspartate => homoserine => threonine (M00018)
  Coenzyme A biosynthesis, pantothenate => CoA (M00120)
  Heme biosynthesis, plants and bacteria, glutamate => heme (M00121)
  Lycopene biosynthesis, geranylgeranyl-PP => lycopene (M00097)
  Isoleucine biosynthesis, pyruvate => 2-oxobutanoate (M00535)
  Cytochrome c oxidase, prokaryotes (M00155)
  Glycine cleavage system (M00621)
  Galactose degradation, Leloir pathway, galactose => alpha-D-glucose-1P (M00632)
  UDP-Gal biosynthesis, Gal => UDP-Gal (M00554)
  Isoleucine biosynthesis, threonine => 2-oxobutanoate => isoleucine (M00570)
  Galacturonate degradation, bacteria, galacturonate => pyruvate + glyceraldehyde-3P (M00631)
  F-type ATPase, prokaryotes and chloroplasts (M00157)
  Phosphate acetyltransferase-acetate kinase pathway, acetyl-CoA => acetate (M00579)
  Leucine biosynthesis, 2-oxoisovalerate => 2-oxoisocaproate (M00432)
  Fatty acid biosynthesis, initiation (M00082)
  Fatty acid biosynthesis, elongation (M00083)
  CAM (Crassulacean acid metabolism), dark (M00168)
  Pyruvate oxidation, pyruvate => acetyl-CoA (M00307)
  Phosphatidylethanolamine (PE) biosynthesis, PA => PS => PE (M00093)
  dTDP-L-Rha biosynthesis, Glc-1P => dTDP-L-Rha (M00793)
  Glycogen biosynthesis, glucose-1P => glycogen/starch (M00854)
  Lipoic acid biosynthesis, plants and bacteria, octanoyl-ACP => dihydrolipoyl-E2/H (M00881)
  Proline degradation, proline => glutamate (M00970)
  Proline metabolism (M00972)
  GDP-L-Fuc biosynthesis, GDP-Man => GDP-L-Fuc (M01016)
  UDP-GalNAcA biosynthesis, UDP-GlcNAc => UDP-GalNAcA (M01036)
  Zeaxanthin biosynthesis, lycopene => beta-carotene => zeaxanthin (M01045)
  GDP-Man biosynthesis, Fru-6P => GDP-Man (M01000)

Related pathways:
  Glycolysis / Gluconeogenesis; Citrate cycle (TCA cycle); Pentose phosphate pathway; Pentose and glucuronate interconversions; Fructose and mannose metabolism; Galactose metabolism; Ascorbate and aldarate metabolism; Fatty acid biosynthesis; Fatty acid degradation; Mycolic acid biosynthesis; Ubiquinone and other terpenoid-quinone biosynthesis; Oxidative phosphorylation; Arginine biosynthesis; Purine metabolism; Pyrimidine metabolism; Alanine, aspartate and glutamate metabolism; Glycine, serine and threonine metabolism; Monobactam biosynthesis; Cysteine and methionine metabolism; Valine, leucine and isoleucine degradation; Valine, leucine and isoleucine biosynthesis; Lysine biosynthesis; Lysine degradation; Arginine and proline metabolism; Carbapenem biosynthesis; Histidine metabolism; Tyrosine metabolism; Phenylalanine metabolism; Benzoate degradation; Tryptophan metabolism; Phenylalanine, tyrosine and tryptophan biosynthesis; Novobiocin biosynthesis; Phenazine biosynthesis; beta-Alanine metabolism; Taurine and hypotaurine metabolism; Phosphonate and phosphinate metabolism; Selenocompound metabolism; Cyanoamino acid metabolism; D-Amino acid metabolism; Glutathione metabolism; Starch and sucrose metabolism; Other glycan degradation; Amino sugar and nucleotide sugar metabolism; Streptomycin biosynthesis; Polyketide sugar unit biosynthesis; Acarbose and validamycin biosynthesis; Lipopolysaccharide biosynthesis; Biosynthesis of various nucleotide sugars; Exopolysaccharide biosynthesis; Peptidoglycan biosynthesis; Teichoic acid biosynthesis; Glycerolipid metabolism; Inositol phosphate metabolism; Glycerophospholipid metabolism; Ether lipid metabolism; Arachidonic acid metabolism; alpha-Linolenic acid metabolism; Sphingolipid metabolism; Pyruvate metabolism; Chloroalkane and chloroalkene degradation; Naphthalene degradation; Glyoxylate and dicarboxylate metabolism; Propanoate metabolism; Styrene degradation; Butanoate metabolism; C5-Branched dibasic acid metabolism; One carbon pool by folate; Methane metabolism; Carbon fixation by Calvin cycle; Other carbon fixation pathways; Thiamine metabolism; Riboflavin metabolism; Vitamin B6 metabolism; Nicotinate and nicotinamide metabolism; Pantothenate and CoA biosynthesis; Biotin metabolism; Lipoic acid metabolism; Folate biosynthesis; Porphyrin metabolism; Terpenoid backbone biosynthesis; Carotenoid biosynthesis; Pinene, camphor and geraniol degradation; Nitrogen metabolism; Sulfur metabolism; Degradation of flavonoids; Steroid degradation; Biosynthesis of various plant secondary metabolites; Biosynthesis of unsaturated fatty acids
